Mannan Metabolism in an organism or community that the file does not name
Subsystem of SRR9206150.asm1 (Gibbons-Lab/2021_microbiome_course_data), a genome-scale metabolic model of an organism or community that the file does not name. It holds 3 reactions and 1 gene.
The model file names no subsystems; reactions are grouped by the subsystem or pathway that their identifiers have in BiGG, VMH, KEGG or MetaCyc, so a group may be only a fragment of its pathway.

reaction | equation | compartment | EC | gene rule | PMID
Mannase | H2O + Mannotetraose => D-Mannose + Mannotriose (beta-1,4) | cytosol | - | k141_1_4 | -
Mannase | H2O + Mannotriose (beta-1,4) => D-Mannose + Mannobiose (beta-1,4) | cytosol | - | k141_1_4 | -
Mannase | H2O + Mannobiose (beta-1,4) => 2 D-Mannose | cytosol | - | k141_1_4 | -